Transport, Inner Membrane in an organism or community that the file does not name
Subsystem of bin59.fa_assembly.RAST.mdl (vicru93/Community-scale-metabolic-modelling-in-AD), a genome-scale metabolic model of an organism or community that the file does not name. It holds 9 reactions and 3 genes.
The model file names no subsystems; reactions are grouped by the subsystem or pathway that their identifiers have in BiGG, VMH, KEGG or MetaCyc, so a group may be only a fragment of its pathway.

- Mn2+ [extracellular space] + H+ [extracellular space] -> Mn2+ [cytosol] + H+ [cytosol]. manganese transport in via proton symport (EC 2.A.55.-.-), encoded by bin59.fa_assembly.RAST.CDS.604 and bin59.fa_assembly.RAST.CDS.604_mRNA.
- H2O [cytosol] + ATP [cytosol] + Calomide [extracellular space] -> ADP [cytosol] + Phosphate [cytosol] + H+ [cytosol] + Calomide [cytosol]. Adenosylcobalamin transport via ABC system (periplasm) (EC 3.6.3.33), encoded by bin59.fa_assembly.RAST.CDS.6.
- H2O [cytosol] + ATP [cytosol] + Cbl [extracellular space] -> ADP [cytosol] + Phosphate [cytosol] + H+ [cytosol] + Cbl [cytosol]. Cob(1)alamin transport via ABC system (periplasm) (EC 3.6.3.33), encoded by bin59.fa_assembly.RAST.CDS.6.
- Pyruvate [extracellular space] + H+ [extracellular space] <-> Pyruvate [cytosol] + H+ [cytosol]. pyruvate reversible transport via proton symport, no gene assigned.
- Formate [extracellular space] + H+ [extracellular space] <-> Formate [cytosol] + H+ [cytosol]. formate transport in via proton symport, no gene assigned.
- H2O [cytosol] + ATP [cytosol] + L-Methionine [extracellular space] -> ADP [cytosol] + Phosphate [cytosol] + L-Methionine [cytosol] + H+ [cytosol]. nonpolar-amino-acid-transporting ATPase (EC 3.6.3.22), no gene assigned.
- L-Tryptophan [extracellular space] + H+ [extracellular space] -> L-Tryptophan [cytosol] + H+ [cytosol]. L-tryptophan transport in via proton symport (EC 2.A.3.1.-), no gene assigned.
- H+ [extracellular space] + BET [extracellular space] -> H+ [cytosol] + BET [cytosol]. Glycine betaine transport via proton symport, reversible (EC 2.A.1.6.-), no gene assigned.
- H2O [cytosol] + ATP [cytosol] + L-Glutamine [extracellular space] -> ADP [cytosol] + Phosphate [cytosol] + L-Glutamine [cytosol] + H+ [cytosol]. ATP phosphohydrolase (polar-amino-acid-importing) (EC 3.6.3.21, 7.4.2.1), no gene assigned.